Glycine, serine and threonine metabolism in an organism or community that the file does not name
Subsystem of Faecalibacterium_SEED_model (itsamit/Type-2-diabetes), a genome-scale metabolic model of an organism or community that the file does not name. It holds 19 reactions and 20 genes.
The model file names no subsystems; reactions are grouped by the subsystem or pathway that their identifiers have in BiGG, VMH, KEGG or MetaCyc, so a group may be only a fragment of its pathway.

1. ATP:L-aspartate 4-phosphotransferase, EC 2.7.2.4
   ATP + L-Aspartate <=> ADP + 4-Phospho-L-aspartate  (cytosol_0)
   Genes: fig|6666666.1102738.peg.1446

2. L-Aspartate-4-semialdehyde:NADP+ oxidoreductase (phosphorylating), EC 1.2.1.11
   NADPH + H+ + 4-Phospho-L-aspartate => NADP + Phosphate + L-Aspartate4-semialdehyde  (cytosol_0)
   Genes: fig|6666666.1102738.peg.217 or fig|6666666.1102738.peg.217

3. L-Homoserine:NAD+ oxidoreductase, EC 1.1.1.3
   NAD + L-Homoserine <=> NADH + H+ + L-Aspartate4-semialdehyde  (cytosol_0)
   Genes: fig|6666666.1102738.peg.1444 or fig|6666666.1102738.peg.1444

4. L-Homoserine:NADP+ oxidoreductase, EC 1.1.1.3
   NADP + L-Homoserine <=> NADPH + H+ + L-Aspartate4-semialdehyde  (cytosol_0)
   Genes: fig|6666666.1102738.peg.1444 or fig|6666666.1102738.peg.1444

5. ATP:(R)-glycerate 3-phosphotransferase, EC 2.7.1.31
   ATP + Glycerate <=> ADP + H+ + 3-Phosphoglycerate  (cytosol_0)
   Genes: fig|6666666.1102738.peg.2274 or fig|6666666.1102738.peg.2731

6. 3-Phospho-D-glycerate:NAD+ 2-oxidoreductase, EC 1.1.1.95
   NAD + 3-Phosphoglycerate <=> NADH + H+ + 3-Phosphonooxypyruvate  (cytosol_0)
   Genes: fig|6666666.1102738.peg.2265 or fig|6666666.1102738.peg.2983 or fig|6666666.1102738.peg.597

7. 3-Phosphoserine:2-oxoglutarate aminotransferase, EC 2.6.1.52
   2-Oxoglutarate + phosphoserine <=> L-Glutamate + 3-Phosphonooxypyruvate  (cytosol_0)
   Genes: fig|6666666.1102738.peg.598

8. D-Glycerate:NADP+ 2-oxidoreductase, EC 1.1.1.79, 1.1.1.81
   NADP + Glycerate <=> NADPH + H+ + Hydroxypyruvate  (cytosol_0)
   Genes: fig|6666666.1102738.peg.457 or fig|6666666.1102738.peg.457

9. D Glycerate NAD plus 2 oxidoreductase, EC 1.1.1.26, 1.1.1.29, 1.1.1.81
   NAD + Glycerate <=> NADH + H+ + Hydroxypyruvate  (cytosol_0)
   Genes: fig|6666666.1102738.peg.457 or fig|6666666.1102738.peg.457 or fig|6666666.1102738.peg.457

10. ATP:L-homoserine O-phosphotransferase, EC 2.7.1.39
   ATP + L-Homoserine <=> ADP + H+ + O-Phospho-L-homoserine  (cytosol_0)
   Genes: fig|6666666.1102738.peg.1445

11. O phospho L homoserine phosphate lyase adding waterL threonine forming, EC 4.2.3.1, 4.2.99.2
   H2O + O-Phospho-L-homoserine => Phosphate + L-Threonine  (cytosol_0)
   Genes: fig|6666666.1102738.peg.143

12. L threonine ammonia lyase 2 oxobutanoate forming, EC 4.3.1.19
   L-Threonine => NH3 + 2-Oxobutyrate  (cytosol_0)
   Genes: fig|6666666.1102738.peg.2953

13. L threonine acetaldehyde lyase glycine forming, EC 4.1.2.5
   L-Threonine <=> Glycine + Acetaldehyde  (cytosol_0)
   Genes: fig|6666666.1102738.peg.723

14. 5,10-Methylenetetrahydrofolate:glycine hydroxymethyltransferase, EC 2.1.2.1
   H2O + Glycine + 5-10-Methylenetetrahydrofolate <=> L-Serine + Tetrahydrofolate  (cytosol_0)
   Genes: fig|6666666.1102738.peg.490

15. L-serine ammonia-lyase, EC 4.2.1.13, 4.3.1.17, 4.3.1.19
   L-Serine => NH3 + Pyruvate  (cytosol_0)
   Genes: (fig|6666666.1102738.peg.1952) and (fig|6666666.1102738.peg.1953)

16. S aminomethyldihydrolipoylprotein 6S tetrahydrofolate aminomethyltransferase ammonia forming, EC 2.1.2.10
   Tetrahydrofolate + S-Aminomethyldihydrolipoylprotein => NH3 + 5-10-Methylenetetrahydrofolate + Dihydrolipolprotein  (cytosol_0)
   Genes: fig|6666666.1102738.peg.2188

17. rxn12191, EC 1.1.1.-, 1.1.1.1
   NADP + Choline <=> NADPH + H+ + Betaine aldehyde  (cytosol_0)
   Genes: fig|6666666.1102738.peg.1873

18. choline dehydrogenase, EC 1.1.1.1
   NAD + Choline <=> NADH + H+ + Betaine aldehyde  (cytosol_0)
   Genes: fig|6666666.1102738.peg.1873

19. D-serine ammonia-lyase, EC 4.3.1.18
   D-Serine => NH3 + Pyruvate  (cytosol_0)
   Genes: fig|6666666.1102738.peg.1461